# De Novo Triacylglycerol Biosynthesis TG(19:0/i-24:0/12:0) (SMP0105360, PW106401)

Organism: Rattus norvegicus
Category: Metabolite Pathway / Metabolic

## Reactions and transport
1. NADH + Dihydroxyacetone phosphate + Hydrogen Ion => NAD + Glycerol 3-phosphate; enzyme: Glycerol-3-phosphate dehydrogenase [NAD(+)], cytoplasmic (Gpd1l)
2. Nonadecanoyl-CoA + Glycerol 3-phosphate => Coenzyme A + LPA(19:0/0:0); enzyme: Glycerol-3-phosphate acyltransferase 2, mitochondrial (Gpat2)
3. Transport: LPA(19:0/0:0) [Mitochondrial Outer Membrane] => LPA(19:0/0:0) [Endoplasmic Reticulum Membrane]
4. Isotetracosanoyl-CoA + LPA(19:0/0:0) => Coenzyme A + PA(19:0/i-24:0); enzyme: 1-acylglycerol-3-phosphate O-acyltransferase 1
5. Water + PA(19:0/i-24:0) => DG(19:0/i-24:0/0:0) + Phosphate; enzyme: Lipin 2
6. DG(19:0/i-24:0/0:0) + Lauroyl-CoA => TG(19:0/i-24:0/12:0) + Coenzyme A; enzyme: Diacylglycerol O-acyltransferase (Dgat1)

## Linked pathways
Glycolysis via Dihydroxyacetone phosphate

## Proteins
Glycerol-3-phosphate dehydrogenase [NAD(+)] (Gpd1l, D3ZAP9); Glycerol-3-phosphate acyltransferase 2, mitochondrial (Gpat2, D3ZI76); 1-acylglycerol-3-phosphate O-acyltransferase 1; Lipin 2; Diacylglycerol O-acyltransferase 1 (Dgat1, Q9ERM3)

## Metabolites
Coenzyme A; DG(19:0/i-24:0/0:0); Dihydroxyacetone phosphate; Glycerol 3-phosphate; Hydrogen Ion; Isotetracosanoyl-CoA; LPA(19:0/0:0); Lauroyl-CoA; NAD; NADH; Nonadecanoyl-CoA; PA(19:0/i-24:0); Phosphate; TG(19:0/i-24:0/12:0); Water

## Summary
A triglyceride (TG, triacylglycerol, TAG, or triacylglyceride) is an ester derived from glycerol and three fatty acids. Triglycerides are the main constituents of body fat in humans and other animals, as well as vegetable fat. They are also present in the blood to enable the bidirectional transference of adipose fat and blood glucose from the liver, and are a major component of human skin oils (Wikipedia). De novo biosynthesis of triglycerides is also known as the phosphatidic acid pathway, and it is mainly associated with the liver and adipose tissue. All membrane-localized enzymes are coloured dark green in the image. First, dihydroxyacetone phosphate (or glycerone phosphate) from glycolysis is used by the cytosolic enzyme glycerol-3-phosphate dehydrogenase [NAD(+)] to synthesize sn-glycerol 3-phosphate. Second, the mitochondrial outer membrane enzyme glycerol-3-phosphate acyltransferase esterifies an acyl-group to the sn-1 position of sn-glycerol 3-phosphate to form 1-acyl-sn-glycerol 3-phosphate (lysophosphatidic acid or LPA). The next three steps are localized to the endoplasmic reticulum membrane. The enzyme 1-acyl-sn-glycerol-3-phosphate acyltransferase converts LPA into phosphatidic acid (1,2-diacyl-sn-glycerol 3-phosphate) by esterifying an acyl-group to the sn-2 position of the glycerol backbone. Next, magnesium-dependent phosphatidate phosphatase catalyzes the conversion of phosphatidic acid into diacylglycerol. Last, the enzyme diacylglycerol O-acyltransferase synthesizes triacylglycerol from diacylglycerol and a fatty acyl-CoA.

## References
PMID 15057822, PMID 22673903